SRR22360819_bin.26 (ParkinsonLab/Chicken_microbiome): (aminomethyl)phosphonate degradation
Organism: an organism or community that the file does not name
4 reactions and 1 gene.

1. AMP:diphosphate phospho-D-ribosyltransferase (rxn00139_c0), EC 2.4.2.8
   PRPP + Adenine → H+ + AMP + PPi  (cytosol)
   Genes: k141_108824_5125_5661

2. GMP:diphosphate 5-phospho-alpha-D-ribosyltransferase (rxn00915_c0), EC 2.4.2.8
   PRPP + Guanine → H+ + PPi + GMP  (cytosol)
   Genes: k141_108824_5125_5661

3. 1-(5'-Phosphoribosyl)-5-amino-4-imidazolecarboxamide:pyrophosphate phosphoribosyltransferase (rxn03039_c0), EC 2.4.2.7
   PRPP + 5-Amino-4-imidazolecarboxyamide → H+ + PPi + AICAR  (cytosol)

4. adenine phosphoribosyltransferase (rxn12778_c0), EC 2.4.2.7
   H+ + PPi + AICAR ⇌ PRPP + C04051  (cytosol)